One subsystem of AGORA2 Gardnerella vaginalis 14019 MetR, a genome-scale metabolic model of Gardnerella vaginalis 14019 MetR, version 2.01: 18 reactions and 14 genes.
Reactions are grouped by the subsystem they have in other AGORA2 strains.

1. Acetyl Coenzyme A Synthetase, EC 6.2.1.1
   Acetate + ATP + Coenzyme A → Acetyl-CoA + AMP + Diphosphate  (cytoplasm)
   Rhea 23179; KEGG R00235; MetaNetX MNXR95413

2. alcohol dehydrogenase (ethanol), EC 1.1.1.1, 1.1.1.71
   Ethanol + Nicotinamide adenine dinucleotide ⇌ Acetaldehyde + proton + Nicotinamide adenine dinucleotide - reduced  (cytoplasm)
   Genes: AM507_RS04525
   Rhea 25293; KEGG R00754; MetaNetX MNXR95725

3. Enolase, EC 4.2.1.11
   D-Glycerate 2-phosphate ⇌ Water + Phosphoenolpyruvate  (cytoplasm)
   Genes: AM507_RS05780
   Rhea 10167; KEGG R00658; MetaNetX MNXR97932

4. Pyruvate Kinase, EC 2.7.1.40
   ADP + proton + Phosphoenolpyruvate → ATP + Pyruvate  (cytoplasm)
   Genes: AM507_RS05185
   Rhea 18160; KEGG R00200; MetaNetX MNXR103371

5. L-Lactate Dehydrogenase, EC 1.1.1.27
   L-lactate + Nicotinamide adenine dinucleotide ⇌ proton + Nicotinamide adenine dinucleotide - reduced + Pyruvate  (cytoplasm)
   Genes: AM507_RS03540 or AM507_RS05785
   Rhea 23447; KEGG R00703; MetaNetX MNXR101040

6. Hexokinase (D-Glucose:ATP), EC 2.7.1.1, 2.7.1.2
   ATP + D-glucose → ADP + D-Glucose 6-phosphate + proton  (cytoplasm)
   Genes: AM507_RS04815
   Rhea 17828; KEGG R00299; MetaNetX MNXR100612

7. alpha-D-Glucose 6-phosphate ketol-isomerase, EC 5.3.1.9
   D-Glucose 6-phosphate ⇌ beta-D-glucose 6-phosphate  (cytoplasm)
   Genes: AM507_RS01750
   MetaNetX MNXR69084

8. beta-D-Glucose 6-phosphate ketol-isomerase, EC 5.3.1.9
   beta-D-glucose 6-phosphate ⇌ D-Fructose 6-phosphate  (cytoplasm)
   Genes: AM507_RS01750
   MetaNetX MNXR82946

9. Phosphofructokinase, EC 2.7.1.11
   ATP + D-Fructose 6-phosphate → ADP + D-Fructose 1,6-bisphosphate + proton  (cytoplasm)
   MetaNetX MNXR102507

10. Fructose-Bisphosphate Aldolase, EC 4.1.2.13
   D-Fructose 1,6-bisphosphate ⇌ Dihydroxyacetone phosphate + Glyceraldehyde 3-phosphate  (cytoplasm)
   Genes: AM507_RS00725
   Rhea 14732; KEGG R01068; MetaNetX MNXR99459

11. Triose-Phosphate Isomerase, EC 5.3.1.1
   Dihydroxyacetone phosphate ⇌ Glyceraldehyde 3-phosphate  (cytoplasm)
   KEGG R01015; MetaNetX MNXR104918

12. Glyceraldehyde-3-Phosphate Dehydrogenase, EC 1.2.1.12, 1.2.1.59
   Glyceraldehyde 3-phosphate + Nicotinamide adenine dinucleotide + hydrogenphosphate ⇌ 3-Phospho-D-glyceroyl phosphate + proton + Nicotinamide adenine dinucleotide - reduced  (cytoplasm)
   Genes: AM507_RS02005
   Rhea 10303; KEGG R01061; MetaNetX MNXR100040

13. Phosphoglycerate Kinase, EC 2.7.2.3
   3-Phospho-D-glycerate + ATP ⇌ 3-Phospho-D-glyceroyl phosphate + ADP  (cytoplasm)
   Genes: AM507_RS06020
   Rhea 14804; KEGG R01512; MetaNetX MNXR102538

14. Glucose-6-Phosphate Isomerase, EC 5.3.1.9
   D-Glucose 6-phosphate ⇌ D-Fructose 6-phosphate  (cytoplasm)
   Genes: AM507_RS01750
   MetaNetX MNXR102535

15. phosphoglucomutase, EC 5.4.2.2
   beta D-Glucose 1-phosphate ⇌ beta-D-glucose 6-phosphate  (cytoplasm)
   Genes: AM507_RS01615
   MetaNetX MNXR6562

16. Phosphoglucomutase, EC 5.4.2.2, 5.4.2.5, 5.4.2.8
   D-Glucose 1-phosphate ⇌ D-Glucose 6-phosphate  (cytoplasm)
   Genes: AM507_RS02870 or AM507_RS05260
   KEGG R08639; MetaNetX MNXR102548

17. ATPD-glucose 6-phosphotransferase, EC 2.7.1.1
   ATP + beta D-glucose → ADP + beta-D-glucose 6-phosphate + proton  (cytoplasm)
   Genes: AM507_RS04815
   MetaNetX MNXR5673

18. Phosphoglycerate Mutase, EC 5.4.2.1, 5.4.2.11, 5.4.2.12
   D-Glycerate 2-phosphate ⇌ 3-Phospho-D-glycerate  (cytoplasm)
   Genes: AM507_RS03590
   Rhea 15904; KEGG R01518; MetaNetX MNXR102547

Subsystem: Glycolysis/gluconeogenesis